Terpenoid backbone biosynthesis in Acetohalobium arabaticum DSM 5501
Subsystem of KBase model GCF_000144695.1, a genome-scale metabolic model of Acetohalobium arabaticum DSM 5501. It holds 12 reactions and 10 genes.
The model file names no subsystems; reactions are grouped by the subsystem or pathway that their identifiers have in BiGG, VMH, KEGG or MetaCyc, so a group may be only a fragment of its pathway.

reaction | equation | compartment | EC | gene rule | PMID
rxn04996_c0: dimethyallyl diphosphate:NADP+ oxidoreductase | NADPH + H+ + 1-Hydroxy-2-methyl-2-butenyl 4-diphosphate -> H2O + NADP + DMAPP | cytosol | 1.17.1.2 | acear_RS05450 | -
rxn01213_c0: Dimethylallyl-diphosphate:isopentenyl-diphosphate | Isopentenyldiphosphate + DMAPP -> PPi + H+ + Geranyldiphosphate | cytosol | 2.5.1.1 | acear_RS08920 | -
rxn01466_c0: Geranyl-diphosphate:isopentenyl-diphosphate geranyltrans-transferase | Isopentenyldiphosphate + Geranyldiphosphate -> PPi + H+ + Farnesyldiphosphate | cytosol | 2.5.1.10 | acear_RS08920 | -
rxn01486_c0: trans,trans-Farnesyl-diphosphate:isopentenyl-diphosphate farnesyltranstransferase | Isopentenyldiphosphate + Farnesyldiphosphate -> PPi + H+ + Geranylgeranyl diphosphate | cytosol | 2.5.1.29 | acear_RS02925 or acear_RS02990 | -
rxn09345_c0: Undecaprenyl diphosphate synthase | 8 Isopentenyldiphosphate + Farnesyldiphosphate <-> 8 PPi + 8 H+ + Bactoprenyl diphosphate | cytosol | 2.5.1.31 | acear_RS08300 and acear_RS09450 | -
rxn03958_c0: 1-Deoxy-D-xylulose-5-phosphate isomeroreductase | NADP + 2-C-methyl-D-erythritol4-phosphate <-> NADPH + H+ + 1-deoxy-D-xylulose5-phosphate | cytosol | 1.1.1.267 | acear_RS08285 | -
rxn08352_c0: 1-hydroxy-2-methyl-2-(E)-butenyl 4-diphosphate reductase (dmpp) | NADH + H+ + 1-Hydroxy-2-methyl-2-butenyl 4-diphosphate -> H2O + NAD + DMAPP | cytosol | 1.17.1.2 | acear_RS05450 | -
rxn08756_c0: isopentenyl-diphosphate:NAD+ oxidoreductase | NADH + H+ + 1-Hydroxy-2-methyl-2-butenyl 4-diphosphate -> H2O + NAD + Isopentenyldiphosphate | cytosol | 1.17.1.2 | acear_RS05450 | -
rxn03907_c0: CTP: 2-C-Methyl-D-erythritol 4-phosphate cytidylyltransferase | CTP + 2-C-methyl-D-erythritol4-phosphate <-> PPi + 4--cytidine5-diphospho-2-C-methyl-D-erythritol | cytosol | 2.7.7.60 | acear_RS00805 | -
rxn03908_c0: ATP:4-(Cytidine 5'-diphospho)-2-C-methyl-D-erythritol 2-phosphotransferase | ATP + 4--cytidine5-diphospho-2-C-methyl-D-erythritol <-> ADP + H+ + 2-phospho-4--cytidine5-diphospho-2-C-methyl-D-erythritol | cytosol | 2.7.1.148 | acear_RS00455 | -
rxn03910_c0: 2-Phospho-4-(cytidine 5'-diphospho)-2-C-methyl-D-erythritol CMP-lyase (cyclizing) | 2-phospho-4--cytidine5-diphospho-2-C-methyl-D-erythritol <-> CMP + 2-C-methyl-D-erythritol2-4-cyclodiphosphate | cytosol | 4.6.1.12 | acear_RS00810 | -
rxn04113_c0: isopentenyl-diphosphate:NAD(P)+ oxidoreductase | NADPH + H+ + 1-Hydroxy-2-methyl-2-butenyl 4-diphosphate -> H2O + NADP + Isopentenyldiphosphate | cytosol | 1.17.1.2 | acear_RS05450 | -

Genes: acear_RS05450, acear_RS02925, acear_RS02990, acear_RS08285, acear_RS00810, acear_RS00455, acear_RS00805, acear_RS08920, acear_RS08300, acear_RS09450